One subsystem of Path2Models BMID000000140313, a genome-scale metabolic model of Streptomyces bingchenggensis (strain BCW-1): 4 reactions and 6 genes.
The model assigns no subsystems; reactions are grouped by the KEGG pathway of their KEGG reaction, so a group may be only a fragment of its pathway. Arrows are two-way because the pipeline did not curate directions.

1. MNXR17586_i, EC 3.2.1.35
   H2O + MNXM9283 ⇌ N-Acetylgalactosamine + MNXM9321  (intracellular)
   Genes: SBI_00159 or SBI_07080
   KEGG R07824

2. MNXR60523_i, EC 3.2.1.35
   H2O + MNXM7898 ⇌ MNXM9321 + N-Acetylgalactosamine 4-sulfate  (intracellular)
   Genes: SBI_00159 or SBI_07080
   KEGG R07825

3. R07809_c, EC 3.2.1.52
   H2O + MNXM9280 ⇌ N-acetyl-D-galactosamine + MNXM9325  (intracellular)
   Genes: SBI_00852 or SBI_04705 or SBI_06568 or SBI_06918
   KEGG R07809

4. R07810_c, EC 3.2.1.52
   H2O + MNXM7904 ⇌ N-acetyl-D-galactosamine + MNXM9325  (intracellular)
   Genes: SBI_00852 or SBI_04705 or SBI_06568 or SBI_06918
   KEGG R07810

Subsystem: Glycosaminoglycan degradation